# Peptidoglycan biosynthesis - Bifidobacterium longum subsp. longum BBMN68
KEGG pathway blb00550
Organism: Bifidobacterium longum subsp. longum BBMN68 (Prokaryotes > Bacteria > Actinomycetota > Bifidobacterium)
Derived from the reference map by orthology, which does not show that the pathway is active here.
Class: Metabolism > Glycan biosynthesis and metabolism

## Reactions
* UDP-N-acetyl-alpha-D-glucosamine => UDP-N-acetyl-3-(1-carboxyvinyl)-D-glucosamine. Phosphoenolpyruvate + UDP-N-acetyl-alpha-D-glucosamine <=> UDP-N-acetyl-3-(1-carboxyvinyl)-D-glucosamine + Orthophosphate (R00660, EC 2.5.1.7). Catalysed by UDP-N-acetylglucosamine 1-carboxyvinyltransferase: murA (BBMN68_1525).
* UDP-N-acetyl-3-(1-carboxyvinyl)-D-glucosamine => UDP-N-acetylmuramate. UDP-N-acetylmuramate + NAD+ <=> UDP-N-acetyl-3-(1-carboxyvinyl)-D-glucosamine + NADH + H+ (R03191, EC 1.3.1.98). Catalysed by UDP-N-acetylmuramate dehydrogenase: murB (BBMN68_1592).
* UDP-N-acetylmuramate => UDP-N-acetylmuramoyl-L-alanine. ATP + UDP-N-acetylmuramate + L-Alanine <=> ADP + Orthophosphate + UDP-N-acetylmuramoyl-L-alanine (R03193, EC 6.3.2.8). Catalysed by UDP-N-acetylmuramate--alanine ligase: murC (BBMN68_210).
* UDP-N-acetylmuramoyl-L-alanine => UDP-N-acetylmuramoyl-L-alanyl-D-glutamate. ATP + UDP-N-acetylmuramoyl-L-alanine + D-Glutamate <=> ADP + Orthophosphate + UDP-N-acetylmuramoyl-L-alanyl-D-glutamate (R02783, EC 6.3.2.9). Catalysed by UDP-N-acetylmuramoylalanine--D-glutamate ligase: murD (BBMN68_207).
* UDP-N-acetylmuramoyl-L-alanyl-gamma-D-glutamyl-L-lysine + D-Alanyl-D-alanine => UDPMurNAc(oyl-L-Ala-D-gamma-Glu-L-Lys-D-Ala-D-Ala). ATP + UDP-N-acetylmuramoyl-L-alanyl-gamma-D-glutamyl-L-lysine + D-Alanyl-D-alanine <=> ADP + Orthophosphate + UDPMurNAc(oyl-L-Ala-D-gamma-Glu-L-Lys-D-Ala-D-Ala) (R04573, EC 6.3.2.10). Catalysed by UDP-N-acetylmuramoyl-tripeptide--D-alanyl-D-alanine ligase: murF (BBMN68_205).
* UDPMurNAc(oyl-L-Ala-D-gamma-Glu-L-Lys-D-Ala-D-Ala) + di-trans,poly-cis-Undecaprenyl phosphate => MurAc(oyl-L-Ala-D-gamma-Glu-L-Lys-D-Ala-D-Ala)-diphospho-undecaprenol. UDPMurNAc(oyl-L-Ala-D-gamma-Glu-L-Lys-D-Ala-D-Ala) + di-trans,poly-cis-Undecaprenyl phosphate <=> UMP + MurAc(oyl-L-Ala-D-gamma-Glu-L-Lys-D-Ala-D-Ala)-diphospho-undecaprenol (R05629, EC 2.7.8.13). Catalysed by phospho-N-acetylmuramoyl-pentapeptide-transferase: rfe1 (BBMN68_206).
* MurAc(oyl-L-Ala-D-gamma-Glu-L-Lys-D-Ala-D-Ala)-diphospho-undecaprenol => Undecaprenyl-diphospho-N-acetylmuramoyl-(N-acetylglucosamine)-L-alanyl-gamma-D-glutamyl-L-lysyl-D-alanyl-D-alanine. MurAc(oyl-L-Ala-D-gamma-Glu-L-Lys-D-Ala-D-Ala)-diphospho-undecaprenol + UDP-N-acetyl-alpha-D-glucosamine <=> Undecaprenyl-diphospho-N-acetylmuramoyl-(N-acetylglucosamine)-L-alanyl-gamma-D-glutamyl-L-lysyl-D-alanyl-D-alanine + UDP (R05662, EC 2.4.1.227). Catalysed by UDP-N-acetylglucosamine--N-acetylmuramyl-(pentapeptide) pyrophosphoryl-undecaprenol N-acetylglucosamine transferase: murG (BBMN68_209).
* Undecaprenyl-diphospho-N-acetylmuramoyl-(N-acetylglucosamine)-L-alanyl-gamma-D-glutamyl-L-lysyl-D-alanyl-D-alanine => Undecaprenyl-diphospho-N-acetylmuramoyl-(N-acetylglucosamine)-L-alanyl-D-isoglutaminyl-L-lysyl-D-alanyl-D-alanine. ATP + Undecaprenyl-diphospho-N-acetylmuramoyl-(N-acetylglucosamine)-L-alanyl-gamma-D-glutamyl-L-lysyl-D-alanyl-D-alanine + Ammonia <=> ADP + Orthophosphate + Undecaprenyl-diphospho-N-acetylmuramoyl-(N-acetylglucosamine)-L-alanyl-D-isoglutaminyl-L-lysyl-D-alanyl-D-alanine (R05030, EC 6.3.5.13). Catalysed by lipid II isoglutaminyl synthase (glutamine-hydrolysing): BBMN68_1174; lipid II isoglutaminyl synthase (glutamine-hydrolysing): murE2 (BBMN68_1175).
* Undecaprenyl-diphospho-N-acetylmuramoyl-(N-acetylglucosamine)-L-alanyl-gamma-D-glutamyl-L-lysyl-(L-alanyl)-D-alanyl-D-alanine => Undecaprenyl-diphospho-N-acetylmuramoyl-(N-acetylglucosamine)-L-alanyl-gamma-D-glutamyl-L-lysyl-(L-alanyl-L-alanyl)-D-alanyl-D-alanine. L-Alanyl-tRNA + Undecaprenyl-diphospho-N-acetylmuramoyl-(N-acetylglucosamine)-L-alanyl-gamma-D-glutamyl-L-lysyl-(L-alanyl)-D-alanyl-D-alanine <=> tRNA(Ala) + Undecaprenyl-diphospho-N-acetylmuramoyl-(N-acetylglucosamine)-L-alanyl-gamma-D-glutamyl-L-lysyl-(L-alanyl-L-alanyl)-D-alanyl-D-alanine (R08780, EC 2.3.2.-). Catalysed by alanine adding enzyme: BBMN68_1043, BBMN68_1045.
* UDP-N-acetylmuramoyl-L-alanyl-D-glutamate => UDP-N-acetylmuramoyl-L-alanyl-gamma-D-glutamyl-meso-2,6-diaminopimelate. ATP + UDP-N-acetylmuramoyl-L-alanyl-D-glutamate + meso-2,6-Diaminoheptanedioate <=> ADP + Orthophosphate + UDP-N-acetylmuramoyl-L-alanyl-gamma-D-glutamyl-meso-2,6-diaminopimelate (R02788, EC 6.3.2.13). Catalysed by UDP-N-acetylmuramoyl-L-alanyl-D-glutamate--2,6-diaminopimelate ligase: murE1 (BBMN68_246).
* UDP-N-acetylmuramoyl-L-alanyl-gamma-D-glutamyl-meso-2,6-diaminopimelate + D-Alanyl-D-alanine => UDP-N-acetylmuramoyl-L-alanyl-D-glutamyl-6-carboxy-L-lysyl-D-alanyl-D-alanine. ATP + UDP-N-acetylmuramoyl-L-alanyl-gamma-D-glutamyl-meso-2,6-diaminopimelate + D-Alanyl-D-alanine <=> ADP + Orthophosphate + UDP-N-acetylmuramoyl-L-alanyl-D-glutamyl-6-carboxy-L-lysyl-D-alanyl-D-alanine (R04617, EC 6.3.2.10). Catalysed by UDP-N-acetylmuramoyl-tripeptide--D-alanyl-D-alanine ligase: murF.
* UDP-N-acetylmuramoyl-L-alanyl-D-glutamyl-6-carboxy-L-lysyl-D-alanyl-D-alanine + di-trans,poly-cis-Undecaprenyl phosphate => Undecaprenyl-diphospho-N-acetylmuramoyl-L-alanyl-D-glutamyl-meso-2,6-diaminopimeloyl-D-alanyl-D-alanine. UDP-N-acetylmuramoyl-L-alanyl-D-glutamyl-6-carboxy-L-lysyl-D-alanyl-D-alanine + di-trans,poly-cis-Undecaprenyl phosphate <=> UMP + Undecaprenyl-diphospho-N-acetylmuramoyl-L-alanyl-D-glutamyl-meso-2,6-diaminopimeloyl-D-alanyl-D-alanine (R05630, EC 2.7.8.13). Catalysed by phospho-N-acetylmuramoyl-pentapeptide-transferase: rfe1.
* Undecaprenyl-diphospho-N-acetylmuramoyl-L-alanyl-D-glutamyl-meso-2,6-diaminopimeloyl-D-alanyl-D-alanine => Undecaprenyl-diphospho-N-acetylmuramoyl-(N-acetylglucosamine)-L-alanyl-D-glutamyl-meso-2,6-diaminopimeloyl-D-alanyl-D-alanine. Undecaprenyl-diphospho-N-acetylmuramoyl-L-alanyl-D-glutamyl-meso-2,6-diaminopimeloyl-D-alanyl-D-alanine + UDP-N-acetyl-alpha-D-glucosamine <=> Undecaprenyl-diphospho-N-acetylmuramoyl-(N-acetylglucosamine)-L-alanyl-D-glutamyl-meso-2,6-diaminopimeloyl-D-alanyl-D-alanine + UDP (R05032, EC 2.4.1.227). Catalysed by UDP-N-acetylglucosamine--N-acetylmuramyl-(pentapeptide) pyrophosphoryl-undecaprenol N-acetylglucosamine transferase: murG.
* UDP-N-acetyl-3-(1-carboxyvinyl)-D-glucosamine => UDP-N-acetylmuramate. UDP-N-acetylmuramate + NADP+ <=> UDP-N-acetyl-3-(1-carboxyvinyl)-D-glucosamine + NADPH + H+ (R03192, EC 1.3.1.98). Catalysed by UDP-N-acetylmuramate dehydrogenase: murB.
* D-Alanine <=> D-Alanyl-D-alanine. ATP + 2 D-Alanine <=> ADP + Orthophosphate + D-Alanyl-D-alanine (R01150, EC 6.3.2.4). Catalysed by D-alanine-D-alanine ligase: ddlA (BBMN68_1107).
* trans,trans-Farnesyl diphosphate => di-trans,poly-cis-Undecaprenyl diphosphate. trans,trans-Farnesyl diphosphate + 8 Isopentenyl diphosphate <=> di-trans,poly-cis-Undecaprenyl diphosphate + 8 Diphosphate (R06447, EC 2.5.1.31). Catalysed by undecaprenyl diphosphate synthase: uppS (BBMN68_147).
* di-trans,poly-cis-Undecaprenyl diphosphate => di-trans,poly-cis-Undecaprenyl phosphate. di-trans,poly-cis-Undecaprenyl diphosphate + H2O <=> di-trans,poly-cis-Undecaprenyl phosphate + Orthophosphate (R05627, EC 3.6.1.27). Catalysed by undecaprenyl-diphosphatase: bacA (BBMN68_412).

## Other genes on the map
* ftsW2 (BBMN68_1315): FtsW2 [K03588; EC 2.4.99.28]
* ftsW1 (BBMN68_208): FtsW1 [K03588; EC 2.4.99.28]
* ftsI1 (BBMN68_203): FtsI1 [K03587; EC 3.4.16.4]
* ftsI2 (BBMN68_1316): FtsI2 [K05364]
* dacB (BBMN68_1712): DacB [K07259; EC 3.4.16.4, 3.4.21.-]
